One subsystem of AGORA2 Cutibacterium acnes 6609, a genome-scale metabolic model of Cutibacterium acnes 6609, version 2.01: 16 reactions and 16 genes.

1. ATP:2-deoxy-5-hydroxymethylcytidine-5-diphosphate phosphotransferase
   2-Deoxy-5-hydroxymethylcytidine-5-diphosphate + ATP ⇌ 2-Deoxy-5-hydroxymethylcytidine-5-triphosphate + ADP  (cytosol)
   Genes: WP_032496520.1

2. dCMP deaminase irreversible
   dCMP + H2O + H+ → dUMP + Ammonium  (cytosol)
   Genes: TIB1ST10_RS09825

3. 5-Nucleotidase (dUMP), EC 3.1.3.5, 3.1.3.89
   dUMP + H2O → Deoxyuridine + phosphate  (cytosol)
   Genes: TIB1ST10_RS13085

4. dCTP aminohydrolase (dUMP-forming)
   dCTP + 2 H2O → dUMP + Ammonium + Diphosphate  (cytosol)
   Genes: TIB1ST10_RS08770 or WP_002514731.1

5. NAD dependent dihydoorotic acid dehydrogenase
   (S)-dihydroorotate + NAD+ → H+ + NADH + Orotate  (cytosol)
   Genes: 1031709.3.1061_10.peg or 1031709.3.1062_11.peg

6. DUTP Diphosphatase, EC 3.6.1.-, 3.6.1.23, 3.6.1.9
   dUTP + H2O → dUMP + H+ + Diphosphate  (cytosol)
   Genes: (TIB1ST10_RS05310 or WP_002513663.1) or (WP_002516473.1 or TIB1ST10_RS11255)

7. 5-Nucleotidase (dCMP), EC 3.1.3.5, 3.1.3.89
   dCMP + H2O → Deoxycytidine + phosphate  (cytosol)
   Genes: TIB1ST10_RS13085

8. Deoxycytidine Deaminase, EC 3.5.4.5
   Deoxycytidine + H2O + H+ → Deoxyuridine + Ammonium  (cytosol)
   Genes: (WP_002514731.1 or TIB1ST10_RS08770) or TIB1ST10_RS08835

9. 5-Nucleotidase (CMP), EC 3.1.3.5, 3.1.3.91
   CMP + H2O → Cytidine + phosphate  (cytosol)
   Genes: TIB1ST10_RS13085

10. Cytidine Deaminase, EC 3.5.4.5
   Cytidine + H2O + H+ → Ammonium + Uridine  (cytosol)
   Genes: (WP_002514731.1 or TIB1ST10_RS08770) or TIB1ST10_RS08835

11. 5-Nucleotidase (dTMP), EC 3.1.3.35, 3.1.3.5, 3.1.3.89
   dTMP + H2O → phosphate + Thymidine  (cytosol)
   Genes: TIB1ST10_RS13085

12. Thymidine Phosphorylase, EC 2.4.2.2, 2.4.2.4
   phosphate + Thymidine ⇌ 2-Deoxy-D-ribose 1-phosphate + Thymine  (cytosol)
   Genes: WP_002516498.1 or TIB1ST10_RS06930

13. 5, 6-Dihydrothymine:NAD+ Oxidoreductase, EC 1.3.1.1
   H+ + NADH + Thymine → 5,6-dihydrothymine + NAD+  (cytosol)
   Genes: WP_011183816.1

14. P1,P4-Bis(5-nucleosyl)-tetraphosphate nucleotidohydrolase, EC 3.6.1.17
   H2O + P1,P4-Bis(5-uridyl) tetraphosphate; UppppU ⇌ 2 H+ + UMP + UTP  (cytosol)
   Genes: TIB1ST10_RS06970

15. 5-Nucleotidase (UMP), EC 3.1.3.5
   H2O + UMP → phosphate + Uridine  (cytosol)
   Genes: TIB1ST10_RS13085

16. 5, 6-Dihydrouracil:NAD+ Oxidoreductase, EC 1.3.1.1
   5,6-dihydrouracil + NAD+ → H+ + NADH + uracil  (cytosol)
   Genes: WP_011183816.1

Subsystem: Pyrimidine catabolism